Inositol phosphate metabolism in Companilactobacillus crustorum
Subsystem of Lactobacillus crustorum strain LMG 23699 (Tjmoutinho/Lactobacillus), a genome-scale metabolic model of Companilactobacillus crustorum. It holds 3 reactions and 3 genes.
The model file names no subsystems; reactions are grouped by the subsystem or pathway that their identifiers have in BiGG, VMH, KEGG or MetaCyc, so a group may be only a fragment of its pathway.

- H2O + Inositol 1-phosphate -> Phosphate + L-Inositol in the cytosol. 1D-myo-Inositol 1-phosphate phosphohydrolase (EC 3.1.3.25), encoded by 392416_._3_._peg_._1655.
- ATP + Inositol 1,3,4,6-tetrakisphosphate <-> ADP + Inositol 1,3,4,5,6-pentakisphosphate in the cytosol. ATP:1D-myo-inositol-1,3,4,6-tetrakisphosphate 5-phosphotransferase (EC 2.7.1.140), encoded by 392416_._3_._peg_._1061 or 392416_._3_._peg_._337.
- H2O + Inositol 4-phosphate -> Phosphate + L-Inositol in the cytosol. 1D-myo-Inositol 4-phosphate phosphohydrolase (EC 3.1.3.25), encoded by 392416_._3_._peg_._1655.